Lreu_SD2112 (Lactobacillus_reuteri_MM41A_GEM): Anaplerotic Reactions
Organism: Limosilactobacillus reuteri
5 reactions and 9 genes.
The model file names no subsystems; reactions are grouped by the subsystem or pathway that their identifiers have in BiGG, VMH, KEGG or MetaCyc, so a group may be only a fragment of its pathway.

1. Malic enzyme (NAD) (ME1), EC 1.1.1.38, 1.1.1.39
   L-Malate + NAD+ -> CO2 + NADH + Pyruvate  (cytosol)
   Genes: HMPREF0538_RS03280 or HMPREF0538_RS03250
   Rhea 12653, 12654; KEGG R00214; MetaNetX MNXR101446

2. Malic enzyme (NADP) (ME2), EC 1.1.1.40
   L-Malate + NADP+ -> CO2 + NADPH + Pyruvate  (cytosol)
   Genes: HMPREF0538_RS03250
   Rhea 18253, 18254; KEGG R00216; MetaNetX MNXR101443

3. Inorganic diphosphatase (PPA), EC 3.6.1.1
   H2O + Diphosphate -> H+ + 2 Phosphate  (cytosol)
   Genes: HMPREF0538_RS10195 or (HMPREF0538_RS06790 or b2744_missing or b4226_missing)
   Rhea 24576, 24577; KEGG R00004; MetaNetX MNXR100808

4. Inorganic triphosphatase (PPA2), EC 3.6.1.25
   H2O + Inorganic triphosphate -> H+ + Phosphate + Diphosphate  (cytosol)
   Genes: (HMPREF0538_RS06790 or b2744_missing) or (lp_0841_missing or HMPREF0538_RS06790 or HMPREF0538_RS07625)
   Rhea 14157, 14158; KEGG R00138; MetaNetX MNXR103069

5. phosphoenolpyruvate carboxykinase (PPCK), EC 4.1.1.49
   ATP + Oxaloacetate -> ADP + CO2 + Phosphoenolpyruvate  (cytosol)
   Genes: HMPREF0538_RS01595
   Rhea 18617, 18618; KEGG R00341; MetaNetX MNXR103099

Genes: HMPREF0538_RS03280, HMPREF0538_RS03250, HMPREF0538_RS10195, HMPREF0538_RS06790, b2744_missing, b4226_missing, lp_0841_missing, HMPREF0538_RS07625, HMPREF0538_RS01595